One subsystem of EMBL GEMs Kluyvera cryocrescens NBRC 102467, a genome-scale metabolic model of Kluyvera cryocrescens NBRC 102467: 3 reactions and 4 genes.
The model file names no subsystems; reactions are grouped by the subsystem or pathway that their identifiers have in BiGG, VMH, KEGG or MetaCyc, so a group may be only a fragment of its pathway.

reaction | equation | compartment | EC | gene rule | PMID
Glycolate oxidase | Glycolate + O2 → Glyoxylate + Hydrogen peroxide | cytosol | 1.1.3.15 | ydiJ [WP_061285146_1] | -
Glyoxylate oxidase | Glyoxylate + H2O + NAD+ → 2 H+ + NADH + Oxalate | cytosol | - | exaC [WP_061280959_1] or KCR01S_RS11345 [WP_061282857_1] or KCR01S_RS13580 [WP_061283254_1] | -
Serine-glyoxilate aminotransferase | Glyoxylate + L-Serine ⇌ Glycine + Hydroxypyruvate | cytosol | 2.6.1.45 | - | -

Subsystem: Glyoxylate and dicarboxylate metabolism